KBase model GCF_001263175.1: Histidine metabolism
Organism: Vulgatibacter incomptus
7 reactions and 11 genes.
The model file names no subsystems; reactions are grouped by the subsystem or pathway that their identifiers have in BiGG, VMH, KEGG or MetaCyc, so a group may be only a fragment of its pathway.

1. 5-Amino-2-oxopentanoate:2-oxoglutarate aminotransferase, EC 2.6.1.9
   2-Oxoglutarate + L-histidinol-phosphate <=> L-Glutamate + imidazole acetol-phosphate  (cytosol)
   Genes: AKJ08_RS09405

2. N-Formyl-L-glutamate amidohydrolase, EC 3.5.1.68
   L-Glutamate + Formate => H2O + N-Formyl-L-glutamate  (cytosol)

3. N-Formimino-L-glutamate iminohydrolase, EC 3.5.3.13
   H2O + N-Formimino-L-glutamate <=> NH3 + N-Formyl-L-glutamate  (cytosol)
   Genes: AKJ08_RS15970

4. L-histidine ammonia-lyase (urocanate-forming), EC 4.3.1.3
   L-Histidine <=> NH3 + Urocanate  (cytosol)
   Genes: AKJ08_RS04370

5. 4,5-Dihydro-4-oxo-5-imidazolepropanoate hydro-lyase, EC 4.2.1.49
   H+ + 4-Imidazolone-5-propanoate <=> H2O + Urocanate  (cytosol)
   Genes: AKJ08_RS09835

6. 4-imidazolone-5-propanoate amidohydrolase, EC 3.5.2.7
   H2O + H+ + 4-Imidazolone-5-propanoate <=> N-Formimino-L-glutamate  (cytosol)
   Genes: AKJ08_RS09775

7. Imidazole acetaldehyde:NAD+ oxidoreductase, EC 1.2.1.3
   H2O + NAD + Imidazole acetaldehyde => NADH + 2 H+ + 4-Imidazoleacetate  (cytosol)
   Genes: AKJ08_RS02230 and AKJ08_RS10415 and AKJ08_RS00505 and AKJ08_RS11145 and AKJ08_RS14160 and AKJ08_RS08855